NT5075 (franciscozorrilla/melanie_screen_GEMs): Starch metabolism
Organism: an organism or community that the file does not name
3 reactions and 2 genes.
The model file names no subsystems; reactions are grouped by the subsystem or pathway that their identifiers have in BiGG, VMH, KEGG or MetaCyc, so a group may be only a fragment of its pathway.

1. Starch hydrolysis by alpha-1,4-amylase and alpha-1,6 pullulanase
   499 H2O + Starch n=1200 repeat units (300 repeat units amylose, 900 repeat units amylopectin, corresponds to potatoe starch) → 100 D-Glucose + 100 Maltose + 300 Maltotriose  (extracellular space)
   Genes: NC_012778_1_1120 and NC_012780_1_105

2. Amylose hydrolysis by alpha-1,4-amylase
   199 H2O + Amylose (n=300 repeat units, alpha-1,4-glc) → 100 D-Glucose + 100 Maltose  (extracellular space)
   Genes: NC_012778_1_1120

3. Pullulane hydrolysis by alpha-1,6 pullulanase and ?
   399 H2O + Pullulan (n=1200 repeat units, alpha-1,4 and alph-1,6 bounds) → 400 Maltotriose  (extracellular space)
   Genes: NC_012780_1_105